ModelinRefCondition_q8h2 (SystemsBioinformatics/cbmpy): Glycerophospholipid metabolism
Organism: an organism or community that the file does not name
24 reactions.
The model file names no subsystems; reactions are grouped by the subsystem or pathway that their identifiers have in BiGG, VMH, KEGG or MetaCyc, so a group may be only a fragment of its pathway.

- cis-hexadec-9-enoyl-[acyl-carrier protein] (n-C16_1) + Glycerol 3-phosphate -> acyl carrier protein + 1-hexadec-9-enoyl-sn-glycerol 3-phosphate in the cytosol. glycerol-3-phosphate acyltransferase (C16_1) (EC 2.3.1.15), no gene assigned.
- cis-hexadec-9-enoyl-[acyl-carrier protein] (n-C16_1) + 1-hexadec-9-enoyl-sn-glycerol 3-phosphate -> acyl carrier protein + 1,2-dihexadec-9-enoyl-sn-glycerol 3-phosphate in the cytosol. 1-hexadec-7-enoyl-sn-glycerol 3-phosphate O-acyltransferase (n-C16_1) (EC 2.3.1.51), no gene assigned.
- H2O + 1,2-dihexadec-9-enoyl-sn-glycerol 3-phosphate -> Phosphate + 1,2-Diacyl-sn-glycerol (dihexadec-9-enoyl, n-C16_1) in the cytosol. Phosphatidate phosphatase (n-C16_1), no gene assigned.
- H+ + 1,2-dihexadec-9-enoyl-sn-glycerol 3-phosphate + CTP -> Diphosphate + CDP-1,2-dihexadec-9-enoylglycerol in the cytosol. CDP-diacylglycerol synthetase (n-C16_1) (EC 2.7.7.41), no gene assigned.
- CDP-1,2-dihexadec-9-enoylglycerol + Glycerol 3-phosphate -> H+ + CMP + Phosphatidylglycerophosphate (dihexadec-9-enoyl, n-C16_1) in the cytosol. Phosphatidylglycerol synthase (n-C16_1) (EC 2.7.8.5), no gene assigned.
- H2O + Phosphatidylglycerophosphate (dihexadec-9-enoyl, n-C16_1) -> Phosphate + Phosphatidylglycerol (dihexadec-9-enoyl, n-C16_1) in the cytosol. phosphatidylglycerol phosphate phosphatase (n-C16_1) (EC 3.1.3.27), no gene assigned.
- Palmitoyl-ACP (n-C16_0ACP) + Glycerol 3-phosphate -> acyl carrier protein + 1-hexadecanoyl-sn-glycerol 3-phosphate in the cytosol. glycerol-3-phosphate acyltransferase (C16_0) (EC 2.3.1.15), no gene assigned.
- Palmitoyl-ACP (n-C16_0ACP) + 1-hexadecanoyl-sn-glycerol 3-phosphate -> acyl carrier protein + 1,2-dihexadecanoyl-sn-glycerol 3-phosphate in the cytosol. 1-hexadecanoyl-sn-glycerol 3-phosphate O-acyltransferase (n-C16_0) (EC 2.3.1.51), no gene assigned.
- H+ + 1,2-dihexadecanoyl-sn-glycerol 3-phosphate + CTP -> Diphosphate + CDP-1,2-dihexadecanoylglycerol in the cytosol. CDP-diacylglycerol synthetase (n-C16_0) (EC 2.7.7.41), no gene assigned.
- CDP-1,2-dihexadecanoylglycerol + Glycerol 3-phosphate -> H+ + CMP + Phosphatidylglycerophosphate (dihexadecanoyl, n-C16_0) in the cytosol. Phosphatidylglycerol synthase (n-C16_0) (EC 2.7.8.5), no gene assigned.
- H2O + Phosphatidylglycerophosphate (dihexadecanoyl, n-C16_0) -> Phosphate + Phosphatidylglycerol (dihexadecanoyl, n-C16_0) in the cytosol. phosphatidylglycerol phosphate phosphatase (n-C16_0) (EC 3.1.3.27), no gene assigned.
- H2O + 1,2-dihexadecanoyl-sn-glycerol 3-phosphate -> Phosphate + 1,2-Diacyl-sn-glycerol (dihexadecanoyl, n-C16_0) in the cytosol. Phosphatidate phosphatase (n-C16_0) (EC 3.1.3.4), no gene assigned.
- cis-octadec-11-enoyl-[acyl-carrier protein] (n-C18_1) + Glycerol 3-phosphate -> acyl carrier protein + 1-octadec-11-enoyl-sn-glycerol 3-phosphate in the cytosol. glycerol-3-phosphate acyltransferase (C18_1) (EC 2.3.1.15), no gene assigned.
- 1-octadec-11-enoyl-sn-glycerol 3-phosphate + cis-octadec-11-enoyl-[acyl-carrier protein] (n-C18_1) -> acyl carrier protein + 1,2-dioctadec-11-enoyl-sn-glycerol 3-phosphate in the cytosol. 1-octadec-7-enoyl-sn-glycerol 3-phosphate O-acyltransferase (n-C18_1) (EC 2.3.1.51), no gene assigned.
- H+ + 1,2-dioctadec-11-enoyl-sn-glycerol 3-phosphate + CTP -> Diphosphate + CDP-1,2-dioctadec-11-enoylglycerol in the cytosol. CDP-diacylglycerol synthetase (n-C18_1) (EC 2.7.7.41), no gene assigned.
- CDP-1,2-dioctadec-11-enoylglycerol + Glycerol 3-phosphate -> H+ + CMP + Phosphatidylglycerophosphate (dioctadec-11-enoyl, n-C18_1) in the cytosol. Phosphatidylglycerol synthase (n-C18_1) (EC 2.7.8.5), no gene assigned.
- H2O + Phosphatidylglycerophosphate (dioctadec-11-enoyl, n-C18_1) -> Phosphate + Phosphatidylglycerol (dioctadec-enoyl, n-C18_1) in the cytosol. phosphatidylglycerol phosphate phosphatase (n-C18_1) (EC 3.1.3.27), no gene assigned.
- H2O + 1,2-dioctadec-11-enoyl-sn-glycerol 3-phosphate -> Phosphate + 1,2-Diacyl-sn-glycerol (dioctadec-11-enoyl, n-C18_1) in the cytosol. Phosphatidate phosphatase (n-C18_1), no gene assigned.
- Octadecanoyl-ACP (n-C18_0ACP) + Glycerol 3-phosphate -> acyl carrier protein + 1-octadecanoyl-sn-glycerol 3-phosphate in the cytosol. glycerol-3-phosphate acyltransferase (C18_0) (EC 2.3.1.15), no gene assigned.
- 1-octadecanoyl-sn-glycerol 3-phosphate + Octadecanoyl-ACP (n-C18_0ACP) -> acyl carrier protein + 1,2-dioctadecanoyl-sn-glycerol 3-phosphate in the cytosol. 1-octadecanoyl-sn-glycerol 3-phosphate O-acyltransferase (n-C18_0) (EC 2.3.1.51), no gene assigned.
- H2O + 1,2-dioctadecanoyl-sn-glycerol 3-phosphate -> Phosphate + 1,2-Diacyl-sn-glycerol (dioctadecanoyl, n-C18_0) in the cytosol. Phosphatidate phosphatase (n-C18_0), no gene assigned.
- H+ + 1,2-dioctadecanoyl-sn-glycerol 3-phosphate + CTP -> Diphosphate + CDP-1,2-dioctadecanoylglycerol in the cytosol. CDP-diacylglycerol synthetase (n-C18_0) (EC 2.7.7.41), no gene assigned.
- CDP-1,2-dioctadecanoylglycerol + Glycerol 3-phosphate -> H+ + CMP + Phosphatidylglycerophosphate (dioctadecanoyl, n-C18_0) in the cytosol. Phosphatidylglycerol synthase (n-C18_0) (EC 2.7.8.5), no gene assigned.
- H2O + Phosphatidylglycerophosphate (dioctadecanoyl, n-C18_0) -> Phosphate + Phosphatidylglycerol (dioctadecanoyl, n-C18_0) in the cytosol. phosphatidylglycerol phosphate phosphatase (n-C18_0) (EC 3.1.3.27), no gene assigned.